1196159.3 (emmamglass/PATHGENN): Primary bile acid biosynthesis
Organism: Listeria monocytogenes serotype 4b str. 81-0558
4 reactions and 1 gene.
The model file names no subsystems; reactions are grouped by the subsystem or pathway that their identifiers have in BiGG, VMH, KEGG or MetaCyc, so a group may be only a fragment of its pathway.
The model names genes by KEGG entries, such as lmog:BN389_20960. These are probably homologs, not this organism's own genes.

- Glycochenodeoxycholate + H2O <-> Glycine + Chenodiol in the cytosol. Glycochenodeoxycholate amidohydrolase (EC 3.5.1.24), encoded by lmog:BN389_20960.
- Glycocholate + H2O <-> Cholate + Glycine in the cytosol. Glycocholate amidohydrolase (EC 3.5.1.24), encoded by lmog:BN389_20960.
- Taurocholate + H2O <-> Taurine + Cholate in the cytosol. Taurocholate amidohydrolase (EC 3.5.1.24), encoded by lmog:BN389_20960.
- Taurochenodeoxycholate + H2O <-> Taurine + Chenodiol in the cytosol. chenodeoxycholoyltaurine amidohydrolase (EC 3.5.1.24, 3.5.1.74), encoded by lmog:BN389_20960.